Organism: Homo sapiens

Associated metabolites
PC(22:5(7Z,10Z,13Z,16Z,19Z)/20:4(5Z,8Z,11Z,14Z)-OH(20)); PC(22:5(7Z,10Z,13Z,16Z,19Z)/20:4(6E,8Z,11Z,13E)-2OH(5S,15S)); PC(22:5(7Z,10Z,13Z,16Z,19Z)/20:4(6E,8Z,11Z,14Z)+=O(5)); PC(22:5(7Z,10Z,13Z,16Z,19Z)/20:4(6E,8Z,11Z,14Z)-OH(5S)); PC(22:5(7Z,10Z,13Z,16Z,19Z)/20:4(6Z,8E,10E,14Z)-2OH(5S,12R)); PC(22:5(7Z,10Z,13Z,16Z,19Z)/20:4(7E,9E,11Z,13E)-3OH(5S,6R,15S)); PC(22:5(7Z,10Z,13Z,16Z,19Z)/20:4(8Z,11Z,14Z,17Z)-2OH(5S,6R)); PC(22:5(7Z,10Z,13Z,16Z,19Z)/20:5(5Z,8Z,10E,14Z,17Z)-OH(12)); PC(22:5(7Z,10Z,13Z,16Z,19Z)/20:5(5Z,8Z,11Z,14Z,16E)-OH(18)); PC(22:5(7Z,10Z,13Z,16Z,19Z)/20:5(5Z,8Z,11Z,14Z,16E)-OH(18R)); PC(22:5(7Z,10Z,13Z,16Z,19Z)/20:5(6E,8Z,11Z,14Z,17Z)-OH(5)); PC(22:5(7Z,10Z,13Z,16Z,19Z)/20:5(7Z,9Z,11E,13E,17Z)-3OH(5,6,15)); PC(22:5(7Z,10Z,13Z,16Z,19Z)/22:5(4Z,7Z,10Z,13Z,19Z)-O(16,17)); PC(22:5(7Z,10Z,13Z,16Z,19Z)/22:6(4Z,7Z,10Z,12E,16Z,19Z)-OH(14)); PC(22:5(7Z,10Z,13Z,16Z,19Z)/22:6(4Z,7Z,10Z,13E,15E,19Z)-OH(17)); PC(22:5(7Z,10Z,13Z,16Z,19Z)/22:6(4Z,7Z,11E,13Z,15E,19Z)-2OH(10S,17)); PC(22:5(7Z,10Z,13Z,16Z,19Z)/22:6(4Z,8Z,10Z,13Z,16Z,19Z)-OH(7)); PC(22:5(7Z,10Z,13Z,16Z,19Z)/22:6(5Z,7Z,10Z,13Z,16Z,19Z)-OH(4)); PC(22:5(7Z,10Z,13Z,16Z,19Z)/22:6(5Z,8E,10Z,13Z,15E,19Z)-2OH(7S, 17S)); PC(22:5(7Z,10Z,13Z,16Z,19Z)/5-iso PGF2VI); PC(22:5(7Z,10Z,13Z,16Z,19Z)/6 keto-PGF1alpha); PC(22:5(7Z,10Z,13Z,16Z,19Z)/LTE4); PC(22:5(7Z,10Z,13Z,16Z,19Z)/PGD1); PC(22:5(7Z,10Z,13Z,16Z,19Z)/PGD2); PC(22:5(7Z,10Z,13Z,16Z,19Z)/PGE1); PC(22:5(7Z,10Z,13Z,16Z,19Z)/PGE2); PC(22:5(7Z,10Z,13Z,16Z,19Z)/PGF1alpha); PC(22:5(7Z,10Z,13Z,16Z,19Z)/PGF2alpha); PC(22:5(7Z,10Z,13Z,16Z,19Z)/PGJ2); PC(22:5(7Z,10Z,13Z,16Z,19Z)/TXB2); PC(22:6(4Z,7Z,10Z,12E,16Z,19Z)-OH(14)/14:0); PC(22:6(4Z,7Z,10Z,12E,16Z,19Z)-OH(14)/14:1(9Z)); PC(22:6(4Z,7Z,10Z,12E,16Z,19Z)-OH(14)/15:0); PC(22:6(4Z,7Z,10Z,12E,16Z,19Z)-OH(14)/16:0); PC(22:6(4Z,7Z,10Z,12E,16Z,19Z)-OH(14)/16:1(9Z)); PC(22:6(4Z,7Z,10Z,12E,16Z,19Z)-OH(14)/17:0); PC(22:6(4Z,7Z,10Z,12E,16Z,19Z)-OH(14)/18:0); PC(22:6(4Z,7Z,10Z,12E,16Z,19Z)-OH(14)/18:1(11Z)); PC(22:6(4Z,7Z,10Z,12E,16Z,19Z)-OH(14)/18:1(9Z)); PC(22:6(4Z,7Z,10Z,12E,16Z,19Z)-OH(14)/18:2(9Z,12Z)); PC(22:6(4Z,7Z,10Z,12E,16Z,19Z)-OH(14)/18:3(6Z,9Z,12Z)); PC(22:6(4Z,7Z,10Z,12E,16Z,19Z)-OH(14)/18:3(9Z,12Z,15Z)); PC(22:6(4Z,7Z,10Z,12E,16Z,19Z)-OH(14)/18:4(6Z,9Z,12Z,15Z)); PC(22:6(4Z,7Z,10Z,12E,16Z,19Z)-OH(14)/20:0); PC(22:6(4Z,7Z,10Z,12E,16Z,19Z)-OH(14)/20:1(11Z)); PC(22:6(4Z,7Z,10Z,12E,16Z,19Z)-OH(14)/20:2(11Z,14Z)); PC(22:6(4Z,7Z,10Z,12E,16Z,19Z)-OH(14)/20:3(5Z,8Z,11Z)); PC(22:6(4Z,7Z,10Z,12E,16Z,19Z)-OH(14)/20:3(8Z,11Z,14Z)); PC(22:6(4Z,7Z,10Z,12E,16Z,19Z)-OH(14)/20:4(5Z,8Z,11Z,14Z)); PC(22:6(4Z,7Z,10Z,12E,16Z,19Z)-OH(14)/20:4(8Z,11Z,14Z,17Z)); PC(22:6(4Z,7Z,10Z,12E,16Z,19Z)-OH(14)/20:5(5Z,8Z,11Z,14Z,17Z)); PC(22:6(4Z,7Z,10Z,12E,16Z,19Z)-OH(14)/22:0); PC(22:6(4Z,7Z,10Z,12E,16Z,19Z)-OH(14)/22:1(13Z)); PC(22:6(4Z,7Z,10Z,12E,16Z,19Z)-OH(14)/22:2(13Z,16Z)); PC(22:6(4Z,7Z,10Z,12E,16Z,19Z)-OH(14)/22:3(10Z,13Z,16Z)); PC(22:6(4Z,7Z,10Z,12E,16Z,19Z)-OH(14)/22:4(7Z,10Z,13Z,16Z)); PC(22:6(4Z,7Z,10Z,12E,16Z,19Z)-OH(14)/22:5(4Z,7Z,10Z,13Z,16Z)); PC(22:6(4Z,7Z,10Z,12E,16Z,19Z)-OH(14)/22:5(7Z,10Z,13Z,16Z,19Z)); PC(22:6(4Z,7Z,10Z,12E,16Z,19Z)-OH(14)/22:6(4Z,7Z,10Z,13Z,16Z,19Z)); PC(22:6(4Z,7Z,10Z,12E,16Z,19Z)-OH(14)/24:0); PC(22:6(4Z,7Z,10Z,12E,16Z,19Z)-OH(14)/24:1(15Z)); PC(22:6(4Z,7Z,10Z,12E,16Z,19Z)-OH(14)/2:0); PC(22:6(4Z,7Z,10Z,12E,16Z,19Z)-OH(14)/DiMe(11,3)); PC(22:6(4Z,7Z,10Z,12E,16Z,19Z)-OH(14)/DiMe(13,5)); PC(22:6(4Z,7Z,10Z,12E,16Z,19Z)-OH(14)/DiMe(9,3)); PC(22:6(4Z,7Z,10Z,12E,16Z,19Z)-OH(14)/DiMe(9,5)); PC(22:6(4Z,7Z,10Z,12E,16Z,19Z)-OH(14)/P-16:0); PC(22:6(4Z,7Z,10Z,12E,16Z,19Z)-OH(14)/P-18:0); PC(22:6(4Z,7Z,10Z,12E,16Z,19Z)-OH(14)/P-18:1(11Z)); PC(22:6(4Z,7Z,10Z,12E,16Z,19Z)-OH(14)/P-18:1(9Z)); PC(22:6(4Z,7Z,10Z,13E,15E,19Z)-OH(17)/14:0); PC(22:6(4Z,7Z,10Z,13E,15E,19Z)-OH(17)/14:1(9Z)); PC(22:6(4Z,7Z,10Z,13E,15E,19Z)-OH(17)/15:0); PC(22:6(4Z,7Z,10Z,13E,15E,19Z)-OH(17)/16:0); PC(22:6(4Z,7Z,10Z,13E,15E,19Z)-OH(17)/16:1(9Z)); PC(22:6(4Z,7Z,10Z,13E,15E,19Z)-OH(17)/17:0); PC(22:6(4Z,7Z,10Z,13E,15E,19Z)-OH(17)/18:0); PC(22:6(4Z,7Z,10Z,13E,15E,19Z)-OH(17)/18:1(11Z)); PC(22:6(4Z,7Z,10Z,13E,15E,19Z)-OH(17)/18:1(9Z)); PC(22:6(4Z,7Z,10Z,13E,15E,19Z)-OH(17)/18:2(9Z,12Z)); PC(22:6(4Z,7Z,10Z,13E,15E,19Z)-OH(17)/18:3(6Z,9Z,12Z)); PC(22:6(4Z,7Z,10Z,13E,15E,19Z)-OH(17)/18:3(9Z,12Z,15Z)); PC(22:6(4Z,7Z,10Z,13E,15E,19Z)-OH(17)/18:4(6Z,9Z,12Z,15Z)); PC(22:6(4Z,7Z,10Z,13E,15E,19Z)-OH(17)/20:0); PC(22:6(4Z,7Z,10Z,13E,15E,19Z)-OH(17)/20:1(11Z)); PC(22:6(4Z,7Z,10Z,13E,15E,19Z)-OH(17)/20:2(11Z,14Z)); PC(22:6(4Z,7Z,10Z,13E,15E,19Z)-OH(17)/20:3(5Z,8Z,11Z)); PC(22:6(4Z,7Z,10Z,13E,15E,19Z)-OH(17)/20:3(8Z,11Z,14Z)); PC(22:6(4Z,7Z,10Z,13E,15E,19Z)-OH(17)/20:4(5Z,8Z,11Z,14Z)); PC(22:6(4Z,7Z,10Z,13E,15E,19Z)-OH(17)/20:4(8Z,11Z,14Z,17Z)); PC(22:6(4Z,7Z,10Z,13E,15E,19Z)-OH(17)/20:5(5Z,8Z,11Z,14Z,17Z)); PC(22:6(4Z,7Z,10Z,13E,15E,19Z)-OH(17)/22:0); PC(22:6(4Z,7Z,10Z,13E,15E,19Z)-OH(17)/22:1(13Z)); PC(22:6(4Z,7Z,10Z,13E,15E,19Z)-OH(17)/22:2(13Z,16Z)); PC(22:6(4Z,7Z,10Z,13E,15E,19Z)-OH(17)/22:3(10Z,13Z,16Z)); PC(22:6(4Z,7Z,10Z,13E,15E,19Z)-OH(17)/22:4(7Z,10Z,13Z,16Z)); PC(22:6(4Z,7Z,10Z,13E,15E,19Z)-OH(17)/22:5(4Z,7Z,10Z,13Z,16Z)); PC(22:6(4Z,7Z,10Z,13E,15E,19Z)-OH(17)/22:5(7Z,10Z,13Z,16Z,19Z)); PC(22:6(4Z,7Z,10Z,13E,15E,19Z)-OH(17)/22:6(4Z,7Z,10Z,13Z,16Z,19Z)); PC(22:6(4Z,7Z,10Z,13E,15E,19Z)-OH(17)/24:0); PC(22:6(4Z,7Z,10Z,13E,15E,19Z)-OH(17)/24:1(15Z)); PC(22:6(4Z,7Z,10Z,13E,15E,19Z)-OH(17)/2:0); PC(22:6(4Z,7Z,10Z,13E,15E,19Z)-OH(17)/DiMe(11,3)); PC(22:6(4Z,7Z,10Z,13E,15E,19Z)-OH(17)/DiMe(11,5)); PC(22:6(4Z,7Z,10Z,13E,15E,19Z)-OH(17)/DiMe(13,5)); PC(22:6(4Z,7Z,10Z,13E,15E,19Z)-OH(17)/DiMe(9,3)); PC(22:6(4Z,7Z,10Z,13E,15E,19Z)-OH(17)/DiMe(9,5)); PC(22:6(4Z,7Z,10Z,13E,15E,19Z)-OH(17)/P-16:0); PC(22:6(4Z,7Z,10Z,13E,15E,19Z)-OH(17)/P-18:0); PC(22:6(4Z,7Z,10Z,13E,15E,19Z)-OH(17)/P-18:1(11Z)); PC(22:6(4Z,7Z,10Z,13E,15E,19Z)-OH(17)/P-18:1(9Z)); PC(22:6(4Z,7Z,10Z,13Z,16Z,19Z)/18:1(12Z)-2OH(9,10)); PC(22:6(4Z,7Z,10Z,13Z,16Z,19Z)/18:1(12Z)-O(9S,10R)); PC(22:6(4Z,7Z,10Z,13Z,16Z,19Z)/18:1(9Z)-O(12,13)); PC(22:6(4Z,7Z,10Z,13Z,16Z,19Z)/18:2(10E,12Z)+=O(9)); PC(22:6(4Z,7Z,10Z,13Z,16Z,19Z)/18:2(9Z,11E)+=O(13)); PC(22:6(4Z,7Z,10Z,13Z,16Z,19Z)/18:3(10,12,15)-OH(9)); PC(22:6(4Z,7Z,10Z,13Z,16Z,19Z)/18:3(9,11,15)-OH(13)); PC(22:6(4Z,7Z,10Z,13Z,16Z,19Z)/20:3(5Z,11Z,14Z)-O(8,9)); PC(22:6(4Z,7Z,10Z,13Z,16Z,19Z)/20:3(5Z,8Z,11Z)-O(14R,15S)); PC(22:6(4Z,7Z,10Z,13Z,16Z,19Z)/20:3(5Z,8Z,14Z)-O(11S,12R)); PC(22:6(4Z,7Z,10Z,13Z,16Z,19Z)/20:3(6,8,11)-OH(5)); PC(22:6(4Z,7Z,10Z,13Z,16Z,19Z)/20:3(8Z,11Z,14Z)-2OH(5,6)); PC(22:6(4Z,7Z,10Z,13Z,16Z,19Z)/20:3(8Z,11Z,14Z)-O(5,6)); PC(22:6(4Z,7Z,10Z,13Z,16Z,19Z)/20:4(5E,8Z,12Z,14Z)-OH(11R)); PC(22:6(4Z,7Z,10Z,13Z,16Z,19Z)/20:4(5Z,7E,11Z,14Z)-OH(9)); PC(22:6(4Z,7Z,10Z,13Z,16Z,19Z)/20:4(5Z,8Z,10E,14Z)-OH(12S)); PC(22:6(4Z,7Z,10Z,13Z,16Z,19Z)/20:4(5Z,8Z,11Z,13E)+=O(15)); PC(22:6(4Z,7Z,10Z,13Z,16Z,19Z)/20:4(5Z,8Z,11Z,13E)-OH(15S)); PC(22:6(4Z,7Z,10Z,13Z,16Z,19Z)/20:4(5Z,8Z,11Z,14Z)-OH(16R)); PC(22:6(4Z,7Z,10Z,13Z,16Z,19Z)/20:4(5Z,8Z,11Z,14Z)-OH(17)); PC(22:6(4Z,7Z,10Z,13Z,16Z,19Z)/20:4(5Z,8Z,11Z,14Z)-OH(18R)); PC(22:6(4Z,7Z,10Z,13Z,16Z,19Z)/20:4(5Z,8Z,11Z,14Z)-OH(19S)); PC(22:6(4Z,7Z,10Z,13Z,16Z,19Z)/20:4(5Z,8Z,11Z,14Z)-OH(20)); PC(22:6(4Z,7Z,10Z,13Z,16Z,19Z)/20:4(6E,8Z,11Z,13E)-2OH(5S,15S)); PC(22:6(4Z,7Z,10Z,13Z,16Z,19Z)/20:4(6E,8Z,11Z,14Z)+=O(5)); PC(22:6(4Z,7Z,10Z,13Z,16Z,19Z)/20:4(6E,8Z,11Z,14Z)-OH(5S)); PC(22:6(4Z,7Z,10Z,13Z,16Z,19Z)/20:4(6Z,8E,10E,14Z)-2OH(5S,12R)); PC(22:6(4Z,7Z,10Z,13Z,16Z,19Z)/20:4(7E,9E,11Z,13E)-3OH(5S,6R,15S)); PC(22:6(4Z,7Z,10Z,13Z,16Z,19Z)/20:4(8Z,11Z,14Z,17Z)-2OH(5S,6R)); PC(22:6(4Z,7Z,10Z,13Z,16Z,19Z)/20:5(5Z,8Z,10E,14Z,17Z)-OH(12)); PC(22:6(4Z,7Z,10Z,13Z,16Z,19Z)/20:5(5Z,8Z,11Z,14Z,16E)-OH(18)); PC(22:6(4Z,7Z,10Z,13Z,16Z,19Z)/20:5(5Z,8Z,11Z,14Z,16E)-OH(18R)); PC(22:6(4Z,7Z,10Z,13Z,16Z,19Z)/20:5(6E,8Z,11Z,14Z,17Z)-OH(5)); PC(22:6(4Z,7Z,10Z,13Z,16Z,19Z)/20:5(7Z,9Z,11E,13E,17Z)-3OH(5,6,15)); PC(22:6(4Z,7Z,10Z,13Z,16Z,19Z)/22:5(4Z,7Z,10Z,13Z,19Z)-O(16,17)); PC(22:6(4Z,7Z,10Z,13Z,16Z,19Z)/22:6(4Z,7Z,10Z,12E,16Z,19Z)-OH(14)); PC(22:6(4Z,7Z,10Z,13Z,16Z,19Z)/22:6(4Z,7Z,10Z,13E,15E,19Z)-OH(17)); PC(22:6(4Z,7Z,10Z,13Z,16Z,19Z)/22:6(4Z,7Z,11E,13Z,15E,19Z)-2OH(10S,17)); PC(22:6(4Z,7Z,10Z,13Z,16Z,19Z)/22:6(4Z,8Z,10Z,13Z,16Z,19Z)-OH(7)); PC(22:6(4Z,7Z,10Z,13Z,16Z,19Z)/22:6(5Z,7Z,10Z,13Z,16Z,19Z)-OH(4)); PC(22:6(4Z,7Z,10Z,13Z,16Z,19Z)/22:6(5Z,8E,10Z,13Z,15E,19Z)-2OH(7S, 17S)); PC(22:6(4Z,7Z,10Z,13Z,16Z,19Z)/5-iso PGF2VI); PC(22:6(4Z,7Z,10Z,13Z,16Z,19Z)/6 keto-PGF1alpha); PC(22:6(4Z,7Z,10Z,13Z,16Z,19Z)/LTE4); PC(22:6(4Z,7Z,10Z,13Z,16Z,19Z)/PGD1); PC(22:6(4Z,7Z,10Z,13Z,16Z,19Z)/PGD2); PC(22:6(4Z,7Z,10Z,13Z,16Z,19Z)/PGE1); PC(22:6(4Z,7Z,10Z,13Z,16Z,19Z)/PGE2); PC(22:6(4Z,7Z,10Z,13Z,16Z,19Z)/PGF1alpha); PC(22:6(4Z,7Z,10Z,13Z,16Z,19Z)/PGF2alpha); PC(22:6(4Z,7Z,10Z,13Z,16Z,19Z)/PGJ2); PC(22:6(4Z,7Z,10Z,13Z,16Z,19Z)/TXB2); PC(22:6(4Z,7Z,11E,13Z,15E,19Z)-2OH(10S,17)/14:0); PC(22:6(4Z,7Z,11E,13Z,15E,19Z)-2OH(10S,17)/14:1(9Z)); PC(22:6(4Z,7Z,11E,13Z,15E,19Z)-2OH(10S,17)/15:0); PC(22:6(4Z,7Z,11E,13Z,15E,19Z)-2OH(10S,17)/16:0); PC(22:6(4Z,7Z,11E,13Z,15E,19Z)-2OH(10S,17)/16:1(9Z)); PC(22:6(4Z,7Z,11E,13Z,15E,19Z)-2OH(10S,17)/17:0); PC(22:6(4Z,7Z,11E,13Z,15E,19Z)-2OH(10S,17)/18:0); PC(22:6(4Z,7Z,11E,13Z,15E,19Z)-2OH(10S,17)/18:1(11Z)); PC(22:6(4Z,7Z,11E,13Z,15E,19Z)-2OH(10S,17)/18:1(9Z)); PC(22:6(4Z,7Z,11E,13Z,15E,19Z)-2OH(10S,17)/18:2(9Z,12Z)); PC(22:6(4Z,7Z,11E,13Z,15E,19Z)-2OH(10S,17)/18:3(6Z,9Z,12Z)); PC(22:6(4Z,7Z,11E,13Z,15E,19Z)-2OH(10S,17)/18:3(9Z,12Z,15Z)); PC(22:6(4Z,7Z,11E,13Z,15E,19Z)-2OH(10S,17)/18:4(6Z,9Z,12Z,15Z)); PC(22:6(4Z,7Z,11E,13Z,15E,19Z)-2OH(10S,17)/20:0); PC(22:6(4Z,7Z,11E,13Z,15E,19Z)-2OH(10S,17)/20:1(11Z)); PC(22:6(4Z,7Z,11E,13Z,15E,19Z)-2OH(10S,17)/20:2(11Z,14Z)); PC(22:6(4Z,7Z,11E,13Z,15E,19Z)-2OH(10S,17)/20:3(5Z,8Z,11Z)); PC(22:6(4Z,7Z,11E,13Z,15E,19Z)-2OH(10S,17)/20:3(8Z,11Z,14Z)); PC(22:6(4Z,7Z,11E,13Z,15E,19Z)-2OH(10S,17)/20:4(5Z,8Z,11Z,14Z)); PC(22:6(4Z,7Z,11E,13Z,15E,19Z)-2OH(10S,17)/20:4(8Z,11Z,14Z,17Z)); PC(22:6(4Z,7Z,11E,13Z,15E,19Z)-2OH(10S,17)/20:5(5Z,8Z,11Z,14Z,17Z)); PC(22:6(4Z,7Z,11E,13Z,15E,19Z)-2OH(10S,17)/22:0); PC(22:6(4Z,7Z,11E,13Z,15E,19Z)-2OH(10S,17)/22:1(13Z)); PC(22:6(4Z,7Z,11E,13Z,15E,19Z)-2OH(10S,17)/22:2(13Z,16Z)); PC(22:6(4Z,7Z,11E,13Z,15E,19Z)-2OH(10S,17)/22:3(10Z,13Z,16Z)); PC(22:6(4Z,7Z,11E,13Z,15E,19Z)-2OH(10S,17)/22:4(7Z,10Z,13Z,16Z)); PC(22:6(4Z,7Z,11E,13Z,15E,19Z)-2OH(10S,17)/22:5(4Z,7Z,10Z,13Z,16Z)); PC(22:6(4Z,7Z,11E,13Z,15E,19Z)-2OH(10S,17)/22:5(7Z,10Z,13Z,16Z,19Z)); PC(22:6(4Z,7Z,11E,13Z,15E,19Z)-2OH(10S,17)/22:6(4Z,7Z,10Z,13Z,16Z,19Z)); PC(22:6(4Z,7Z,11E,13Z,15E,19Z)-2OH(10S,17)/24:0); PC(22:6(4Z,7Z,11E,13Z,15E,19Z)-2OH(10S,17)/24:1(15Z)); PC(22:6(4Z,7Z,11E,13Z,15E,19Z)-2OH(10S,17)/2:0); PC(22:6(4Z,7Z,11E,13Z,15E,19Z)-2OH(10S,17)/DiMe(11,3)); PC(22:6(4Z,7Z,11E,13Z,15E,19Z)-2OH(10S,17)/DiMe(11,5)); PC(22:6(4Z,7Z,11E,13Z,15E,19Z)-2OH(10S,17)/DiMe(13,5)); PC(22:6(4Z,7Z,11E,13Z,15E,19Z)-2OH(10S,17)/DiMe(9,3)); PC(22:6(4Z,7Z,11E,13Z,15E,19Z)-2OH(10S,17)/DiMe(9,5)); PC(22:6(4Z,7Z,11E,13Z,15E,19Z)-2OH(10S,17)/P-16:0); PC(22:6(4Z,7Z,11E,13Z,15E,19Z)-2OH(10S,17)/P-18:0); PC(22:6(4Z,7Z,11E,13Z,15E,19Z)-2OH(10S,17)/P-18:1(11Z)); PC(22:6(4Z,7Z,11E,13Z,15E,19Z)-2OH(10S,17)/P-18:1(9Z)); PC(22:6(4Z,8Z,10Z,13Z,16Z,19Z)-OH(7)/14:0); PC(22:6(4Z,8Z,10Z,13Z,16Z,19Z)-OH(7)/14:1(9Z)); PC(22:6(4Z,8Z,10Z,13Z,16Z,19Z)-OH(7)/15:0); PC(22:6(4Z,8Z,10Z,13Z,16Z,19Z)-OH(7)/16:0); PC(22:6(4Z,8Z,10Z,13Z,16Z,19Z)-OH(7)/16:1(9Z)); PC(22:6(4Z,8Z,10Z,13Z,16Z,19Z)-OH(7)/17:0); PC(22:6(4Z,8Z,10Z,13Z,16Z,19Z)-OH(7)/18:0); PC(22:6(4Z,8Z,10Z,13Z,16Z,19Z)-OH(7)/18:1(11Z)); PC(22:6(4Z,8Z,10Z,13Z,16Z,19Z)-OH(7)/18:1(9Z)); PC(22:6(4Z,8Z,10Z,13Z,16Z,19Z)-OH(7)/18:2(9Z,12Z)); PC(22:6(4Z,8Z,10Z,13Z,16Z,19Z)-OH(7)/18:3(6Z,9Z,12Z)); PC(22:6(4Z,8Z,10Z,13Z,16Z,19Z)-OH(7)/18:3(9Z,12Z,15Z)); PC(22:6(4Z,8Z,10Z,13Z,16Z,19Z)-OH(7)/18:4(6Z,9Z,12Z,15Z)); PC(22:6(4Z,8Z,10Z,13Z,16Z,19Z)-OH(7)/20:0); PC(22:6(4Z,8Z,10Z,13Z,16Z,19Z)-OH(7)/20:1(11Z)); PC(22:6(4Z,8Z,10Z,13Z,16Z,19Z)-OH(7)/20:2(11Z,14Z)); PC(22:6(4Z,8Z,10Z,13Z,16Z,19Z)-OH(7)/20:3(5Z,8Z,11Z)); PC(22:6(4Z,8Z,10Z,13Z,16Z,19Z)-OH(7)/20:3(8Z,11Z,14Z)); PC(22:6(4Z,8Z,10Z,13Z,16Z,19Z)-OH(7)/20:4(5Z,8Z,11Z,14Z)); PC(22:6(4Z,8Z,10Z,13Z,16Z,19Z)-OH(7)/20:4(8Z,11Z,14Z,17Z)); PC(22:6(4Z,8Z,10Z,13Z,16Z,19Z)-OH(7)/20:5(5Z,8Z,11Z,14Z,17Z)); PC(22:6(4Z,8Z,10Z,13Z,16Z,19Z)-OH(7)/22:0); PC(22:6(4Z,8Z,10Z,13Z,16Z,19Z)-OH(7)/22:1(13Z)); PC(22:6(4Z,8Z,10Z,13Z,16Z,19Z)-OH(7)/22:2(13Z,16Z)); PC(22:6(4Z,8Z,10Z,13Z,16Z,19Z)-OH(7)/22:3(10Z,13Z,16Z)); PC(22:6(4Z,8Z,10Z,13Z,16Z,19Z)-OH(7)/22:4(7Z,10Z,13Z,16Z)); PC(22:6(4Z,8Z,10Z,13Z,16Z,19Z)-OH(7)/22:5(4Z,7Z,10Z,13Z,16Z)); PC(22:6(4Z,8Z,10Z,13Z,16Z,19Z)-OH(7)/22:5(7Z,10Z,13Z,16Z,19Z)); PC(22:6(4Z,8Z,10Z,13Z,16Z,19Z)-OH(7)/22:6(4Z,7Z,10Z,13Z,16Z,19Z)); PC(22:6(4Z,8Z,10Z,13Z,16Z,19Z)-OH(7)/24:0); PC(22:6(4Z,8Z,10Z,13Z,16Z,19Z)-OH(7)/24:1(15Z)); PC(22:6(4Z,8Z,10Z,13Z,16Z,19Z)-OH(7)/2:0); PC(22:6(4Z,8Z,10Z,13Z,16Z,19Z)-OH(7)/DiMe(11,3)); PC(22:6(4Z,8Z,10Z,13Z,16Z,19Z)-OH(7)/DiMe(11,5)); PC(22:6(4Z,8Z,10Z,13Z,16Z,19Z)-OH(7)/DiMe(13,5)); PC(22:6(4Z,8Z,10Z,13Z,16Z,19Z)-OH(7)/DiMe(9,3)); PC(22:6(4Z,8Z,10Z,13Z,16Z,19Z)-OH(7)/DiMe(9,5)); PC(22:6(4Z,8Z,10Z,13Z,16Z,19Z)-OH(7)/P-16:0); PC(22:6(4Z,8Z,10Z,13Z,16Z,19Z)-OH(7)/P-18:0); PC(22:6(4Z,8Z,10Z,13Z,16Z,19Z)-OH(7)/P-18:1(11Z)); PC(22:6(4Z,8Z,10Z,13Z,16Z,19Z)-OH(7)/P-18:1(9Z)); PC(22:6(5Z,7Z,10Z,13Z,16Z,19Z)-OH(4)/14:0); PC(22:6(5Z,7Z,10Z,13Z,16Z,19Z)-OH(4)/14:1(9Z)); PC(22:6(5Z,7Z,10Z,13Z,16Z,19Z)-OH(4)/15:0); PC(22:6(5Z,7Z,10Z,13Z,16Z,19Z)-OH(4)/16:0); PC(22:6(5Z,7Z,10Z,13Z,16Z,19Z)-OH(4)/16:1(9Z)); PC(22:6(5Z,7Z,10Z,13Z,16Z,19Z)-OH(4)/17:0); PC(22:6(5Z,7Z,10Z,13Z,16Z,19Z)-OH(4)/18:0); PC(22:6(5Z,7Z,10Z,13Z,16Z,19Z)-OH(4)/18:1(11Z)); PC(22:6(5Z,7Z,10Z,13Z,16Z,19Z)-OH(4)/18:1(9Z)); PC(22:6(5Z,7Z,10Z,13Z,16Z,19Z)-OH(4)/18:2(9Z,12Z)); PC(22:6(5Z,7Z,10Z,13Z,16Z,19Z)-OH(4)/18:3(6Z,9Z,12Z)); PC(22:6(5Z,7Z,10Z,13Z,16Z,19Z)-OH(4)/18:3(9Z,12Z,15Z)); PC(22:6(5Z,7Z,10Z,13Z,16Z,19Z)-OH(4)/18:4(6Z,9Z,12Z,15Z)); PC(22:6(5Z,7Z,10Z,13Z,16Z,19Z)-OH(4)/20:0); PC(22:6(5Z,7Z,10Z,13Z,16Z,19Z)-OH(4)/20:1(11Z)); PC(22:6(5Z,7Z,10Z,13Z,16Z,19Z)-OH(4)/20:2(11Z,14Z)); PC(22:6(5Z,7Z,10Z,13Z,16Z,19Z)-OH(4)/20:3(5Z,8Z,11Z)); PC(22:6(5Z,7Z,10Z,13Z,16Z,19Z)-OH(4)/20:3(8Z,11Z,14Z)); PC(22:6(5Z,7Z,10Z,13Z,16Z,19Z)-OH(4)/20:4(5Z,8Z,11Z,14Z)); PC(22:6(5Z,7Z,10Z,13Z,16Z,19Z)-OH(4)/20:4(8Z,11Z,14Z,17Z)); PC(22:6(5Z,7Z,10Z,13Z,16Z,19Z)-OH(4)/20:5(5Z,8Z,11Z,14Z,17Z)); PC(22:6(5Z,7Z,10Z,13Z,16Z,19Z)-OH(4)/22:0); PC(22:6(5Z,7Z,10Z,13Z,16Z,19Z)-OH(4)/22:1(13Z)); PC(22:6(5Z,7Z,10Z,13Z,16Z,19Z)-OH(4)/22:2(13Z,16Z)); PC(22:6(5Z,7Z,10Z,13Z,16Z,19Z)-OH(4)/22:3(10Z,13Z,16Z)); PC(22:6(5Z,7Z,10Z,13Z,16Z,19Z)-OH(4)/22:4(7Z,10Z,13Z,16Z)); PC(22:6(5Z,7Z,10Z,13Z,16Z,19Z)-OH(4)/22:5(4Z,7Z,10Z,13Z,16Z)); PC(22:6(5Z,7Z,10Z,13Z,16Z,19Z)-OH(4)/22:5(7Z,10Z,13Z,16Z,19Z)); PC(22:6(5Z,7Z,10Z,13Z,16Z,19Z)-OH(4)/22:6(4Z,7Z,10Z,13Z,16Z,19Z)); PC(22:6(5Z,7Z,10Z,13Z,16Z,19Z)-OH(4)/24:0); PC(22:6(5Z,7Z,10Z,13Z,16Z,19Z)-OH(4)/24:1(15Z)); PC(22:6(5Z,7Z,10Z,13Z,16Z,19Z)-OH(4)/2:0); PC(22:6(5Z,7Z,10Z,13Z,16Z,19Z)-OH(4)/DiMe(11,3)); PC(22:6(5Z,7Z,10Z,13Z,16Z,19Z)-OH(4)/DiMe(11,5)); PC(22:6(5Z,7Z,10Z,13Z,16Z,19Z)-OH(4)/DiMe(13,5)); PC(22:6(5Z,7Z,10Z,13Z,16Z,19Z)-OH(4)/DiMe(9,3)); PC(22:6(5Z,7Z,10Z,13Z,16Z,19Z)-OH(4)/DiMe(9,5)); PC(22:6(5Z,7Z,10Z,13Z,16Z,19Z)-OH(4)/P-16:0); PC(22:6(5Z,7Z,10Z,13Z,16Z,19Z)-OH(4)/P-18:0); PC(22:6(5Z,7Z,10Z,13Z,16Z,19Z)-OH(4)/P-18:1(11Z)); PC(22:6(5Z,7Z,10Z,13Z,16Z,19Z)-OH(4)/P-18:1(9Z)); PC(22:6(5Z,8E,10Z,13Z,15E,19Z)-2OH(7S, 17S)/14:0); PC(22:6(5Z,8E,10Z,13Z,15E,19Z)-2OH(7S, 17S)/14:1(9Z)); PC(22:6(5Z,8E,10Z,13Z,15E,19Z)-2OH(7S, 17S)/15:0); PC(22:6(5Z,8E,10Z,13Z,15E,19Z)-2OH(7S, 17S)/16:0); PC(22:6(5Z,8E,10Z,13Z,15E,19Z)-2OH(7S, 17S)/16:1(9Z)); PC(22:6(5Z,8E,10Z,13Z,15E,19Z)-2OH(7S, 17S)/17:0); PC(22:6(5Z,8E,10Z,13Z,15E,19Z)-2OH(7S, 17S)/18:0); PC(22:6(5Z,8E,10Z,13Z,15E,19Z)-2OH(7S, 17S)/18:1(11Z)); PC(22:6(5Z,8E,10Z,13Z,15E,19Z)-2OH(7S, 17S)/18:1(9Z)); PC(22:6(5Z,8E,10Z,13Z,15E,19Z)-2OH(7S, 17S)/18:2(9Z,12Z)); PC(22:6(5Z,8E,10Z,13Z,15E,19Z)-2OH(7S, 17S)/18:3(6Z,9Z,12Z)); PC(22:6(5Z,8E,10Z,13Z,15E,19Z)-2OH(7S, 17S)/18:3(9Z,12Z,15Z)); PC(22:6(5Z,8E,10Z,13Z,15E,19Z)-2OH(7S, 17S)/18:4(6Z,9Z,12Z,15Z)); PC(22:6(5Z,8E,10Z,13Z,15E,19Z)-2OH(7S, 17S)/20:0); PC(22:6(5Z,8E,10Z,13Z,15E,19Z)-2OH(7S, 17S)/20:1(11Z)); PC(22:6(5Z,8E,10Z,13Z,15E,19Z)-2OH(7S, 17S)/20:2(11Z,14Z)); PC(22:6(5Z,8E,10Z,13Z,15E,19Z)-2OH(7S, 17S)/20:3(5Z,8Z,11Z)); PC(22:6(5Z,8E,10Z,13Z,15E,19Z)-2OH(7S, 17S)/20:3(8Z,11Z,14Z)); PC(22:6(5Z,8E,10Z,13Z,15E,19Z)-2OH(7S, 17S)/20:4(5Z,8Z,11Z,14Z)); PC(22:6(5Z,8E,10Z,13Z,15E,19Z)-2OH(7S, 17S)/20:4(8Z,11Z,14Z,17Z)); PC(22:6(5Z,8E,10Z,13Z,15E,19Z)-2OH(7S, 17S)/20:5(5Z,8Z,11Z,14Z,17Z)); PC(22:6(5Z,8E,10Z,13Z,15E,19Z)-2OH(7S, 17S)/22:0); PC(22:6(5Z,8E,10Z,13Z,15E,19Z)-2OH(7S, 17S)/22:1(13Z)); PC(22:6(5Z,8E,10Z,13Z,15E,19Z)-2OH(7S, 17S)/22:2(13Z,16Z)); PC(22:6(5Z,8E,10Z,13Z,15E,19Z)-2OH(7S, 17S)/22:3(10Z,13Z,16Z)); PC(22:6(5Z,8E,10Z,13Z,15E,19Z)-2OH(7S, 17S)/22:4(7Z,10Z,13Z,16Z)); PC(22:6(5Z,8E,10Z,13Z,15E,19Z)-2OH(7S, 17S)/22:5(4Z,7Z,10Z,13Z,16Z)); PC(22:6(5Z,8E,10Z,13Z,15E,19Z)-2OH(7S, 17S)/22:5(7Z,10Z,13Z,16Z,19Z)); PC(22:6(5Z,8E,10Z,13Z,15E,19Z)-2OH(7S, 17S)/22:6(4Z,7Z,10Z,13Z,16Z,19Z)); PC(22:6(5Z,8E,10Z,13Z,15E,19Z)-2OH(7S, 17S)/24:0); PC(22:6(5Z,8E,10Z,13Z,15E,19Z)-2OH(7S, 17S)/24:1(15Z)); PC(22:6(5Z,8E,10Z,13Z,15E,19Z)-2OH(7S, 17S)/2:0); PC(22:6(5Z,8E,10Z,13Z,15E,19Z)-2OH(7S, 17S)/DiMe(11,3)); PC(22:6(5Z,8E,10Z,13Z,15E,19Z)-2OH(7S, 17S)/DiMe(11,5)); PC(22:6(5Z,8E,10Z,13Z,15E,19Z)-2OH(7S, 17S)/DiMe(13,5)); PC(22:6(5Z,8E,10Z,13Z,15E,19Z)-2OH(7S, 17S)/DiMe(9,3)); PC(22:6(5Z,8E,10Z,13Z,15E,19Z)-2OH(7S, 17S)/DiMe(9,5)); PC(22:6(5Z,8E,10Z,13Z,15E,19Z)-2OH(7S, 17S)/P-16:0); PC(22:6(5Z,8E,10Z,13Z,15E,19Z)-2OH(7S, 17S)/P-18:0); PC(22:6(5Z,8E,10Z,13Z,15E,19Z)-2OH(7S, 17S)/P-18:1(11Z)); PC(22:6(5Z,8E,10Z,13Z,15E,19Z)-2OH(7S, 17S)/P-18:1(9Z)); PC(24:0/18:1(12Z)-2OH(9,10)); PC(24:0/18:1(12Z)-O(9S,10R)); PC(24:0/18:1(9Z)-O(12,13)); PC(24:0/18:2(10E,12Z)+=O(9)); PC(24:0/18:2(9Z,11E)+=O(13)); PC(24:0/18:3(10,12,15)-OH(9)); PC(24:0/18:3(9,11,15)-OH(13)); PC(24:0/20:3(5Z,11Z,14Z)-O(8,9)); PC(24:0/20:3(5Z,8Z,11Z)-O(14R,15S)); PC(24:0/20:3(5Z,8Z,14Z)-O(11S,12R)); PC(24:0/20:3(6,8,11)-OH(5)); PC(24:0/20:3(8Z,11Z,14Z)-2OH(5,6)); PC(24:0/20:3(8Z,11Z,14Z)-O(5,6)); PC(24:0/20:4(5E,8Z,12Z,14Z)-OH(11R)); PC(24:0/20:4(5Z,7E,11Z,14Z)-OH(9)); PC(24:0/20:4(5Z,8Z,10E,14Z)-OH(12S)); PC(24:0/20:4(5Z,8Z,11Z,13E)+=O(15)); PC(24:0/20:4(5Z,8Z,11Z,13E)-OH(15S)); PC(24:0/20:4(5Z,8Z,11Z,14Z)-OH(16R)); PC(24:0/20:4(5Z,8Z,11Z,14Z)-OH(17)); PC(24:0/20:4(5Z,8Z,11Z,14Z)-OH(18R)); PC(24:0/20:4(5Z,8Z,11Z,14Z)-OH(19S)); PC(24:0/20:4(5Z,8Z,11Z,14Z)-OH(20)); PC(24:0/20:4(6E,8Z,11Z,13E)-2OH(5S,15S)); PC(24:0/20:4(6E,8Z,11Z,14Z)+=O(5)); PC(24:0/20:4(6E,8Z,11Z,14Z)-OH(5S)); PC(24:0/20:4(6Z,8E,10E,14Z)-2OH(5S,12R)); PC(24:0/20:4(7E,9E,11Z,13E)-3OH(5S,6R,15S)); PC(24:0/20:4(8Z,11Z,14Z,17Z)-2OH(5S,6R)); PC(24:0/20:5(5Z,8Z,10E,14Z,17Z)-OH(12)); PC(24:0/20:5(5Z,8Z,11Z,14Z,16E)-OH(18)); PC(24:0/20:5(5Z,8Z,11Z,14Z,16E)-OH(18R)); PC(24:0/20:5(6E,8Z,11Z,14Z,17Z)-OH(5)); PC(24:0/20:5(7Z,9Z,11E,13E,17Z)-3OH(5,6,15)); PC(24:0/22:5(4Z,7Z,10Z,13Z,19Z)-O(16,17)); PC(24:0/22:6(4Z,7Z,10Z,12E,16Z,19Z)-OH(14)); PC(24:0/22:6(4Z,7Z,10Z,13E,15E,19Z)-OH(17)); PC(24:0/22:6(4Z,7Z,11E,13Z,15E,19Z)-2OH(10S,17)); PC(24:0/22:6(4Z,8Z,10Z,13Z,16Z,19Z)-OH(7)); PC(24:0/22:6(5Z,7Z,10Z,13Z,16Z,19Z)-OH(4)); PC(24:0/22:6(5Z,8E,10Z,13Z,15E,19Z)-2OH(7S, 17S)); PC(24:0/5-iso PGF2VI); PC(24:0/6 keto-PGF1alpha); PC(24:0/LTE4); PC(24:0/PGD1); PC(24:0/PGD2); PC(24:0/PGE1); PC(24:0/PGE2); PC(24:0/PGF1alpha); PC(24:0/PGF2alpha); PC(24:0/PGJ2); PC(24:0/TXB2); PC(24:1(15Z)/18:1(12Z)-2OH(9,10)); PC(24:1(15Z)/18:1(12Z)-O(9S,10R)); PC(24:1(15Z)/18:1(9Z)-O(12,13)); PC(24:1(15Z)/18:2(10E,12Z)+=O(9)); PC(24:1(15Z)/18:2(9Z,11E)+=O(13)); PC(24:1(15Z)/18:3(10,12,15)-OH(9)); PC(24:1(15Z)/18:3(9,11,15)-OH(13)); PC(24:1(15Z)/20:3(5Z,11Z,14Z)-O(8,9)); PC(24:1(15Z)/20:3(5Z,8Z,11Z)-O(14R,15S)); PC(24:1(15Z)/20:3(5Z,8Z,14Z)-O(11S,12R)); PC(24:1(15Z)/20:3(6,8,11)-OH(5)); PC(24:1(15Z)/20:3(8Z,11Z,14Z)-2OH(5,6)); PC(24:1(15Z)/20:3(8Z,11Z,14Z)-O(5,6)); PC(24:1(15Z)/20:4(5E,8Z,12Z,14Z)-OH(11R)); PC(24:1(15Z)/20:4(5Z,7E,11Z,14Z)-OH(9)); PC(24:1(15Z)/20:4(5Z,8Z,10E,14Z)-OH(12S)); PC(24:1(15Z)/20:4(5Z,8Z,11Z,13E)+=O(15)); PC(24:1(15Z)/20:4(5Z,8Z,11Z,13E)-OH(15S)); PC(24:1(15Z)/20:4(5Z,8Z,11Z,14Z)-OH(16R)); PC(24:1(15Z)/20:4(5Z,8Z,11Z,14Z)-OH(17)); PC(24:1(15Z)/20:4(5Z,8Z,11Z,14Z)-OH(18R)); PC(24:1(15Z)/20:4(5Z,8Z,11Z,14Z)-OH(19S)); PC(24:1(15Z)/20:4(5Z,8Z,11Z,14Z)-OH(20)); PC(24:1(15Z)/20:4(6E,8Z,11Z,13E)-2OH(5S,15S)); PC(24:1(15Z)/20:4(6E,8Z,11Z,14Z)+=O(5)); PC(24:1(15Z)/20:4(6E,8Z,11Z,14Z)-OH(5S)); PC(24:1(15Z)/20:4(6Z,8E,10E,14Z)-2OH(5S,12R)); PC(24:1(15Z)/20:4(7E,9E,11Z,13E)-3OH(5S,6R,15S)); PC(24:1(15Z)/20:4(8Z,11Z,14Z,17Z)-2OH(5S,6R)); PC(24:1(15Z)/20:5(5Z,8Z,10E,14Z,17Z)-OH(12)); PC(24:1(15Z)/20:5(5Z,8Z,11Z,14Z,16E)-OH(18)); PC(24:1(15Z)/20:5(5Z,8Z,11Z,14Z,16E)-OH(18R)); PC(24:1(15Z)/20:5(6E,8Z,11Z,14Z,17Z)-OH(5)); PC(24:1(15Z)/20:5(7Z,9Z,11E,13E,17Z)-3OH(5,6,15)); PC(24:1(15Z)/22:5(4Z,7Z,10Z,13Z,19Z)-O(16,17)); PC(24:1(15Z)/22:6(4Z,7Z,10Z,12E,16Z,19Z)-OH(14)); PC(24:1(15Z)/22:6(4Z,7Z,10Z,13E,15E,19Z)-OH(17)); PC(24:1(15Z)/22:6(4Z,7Z,11E,13Z,15E,19Z)-2OH(10S,17)); PC(24:1(15Z)/22:6(4Z,8Z,10Z,13Z,16Z,19Z)-OH(7)); PC(24:1(15Z)/22:6(5Z,7Z,10Z,13Z,16Z,19Z)-OH(4)); PC(24:1(15Z)/22:6(5Z,8E,10Z,13Z,15E,19Z)-2OH(7S, 17S)); PC(24:1(15Z)/5-iso PGF2VI); PC(24:1(15Z)/6 keto-PGF1alpha); PC(24:1(15Z)/LTE4); PC(24:1(15Z)/PGD1); PC(24:1(15Z)/PGD2); PC(24:1(15Z)/PGE1); PC(24:1(15Z)/PGE2); PC(24:1(15Z)/PGF1alpha); PC(24:1(15Z)/PGF2alpha); PC(24:1(15Z)/PGJ2); PC(24:1(15Z)/TXB2); PC(2:0/18:1(12Z)-2OH(9,10)); PC(2:0/18:1(12Z)-O(9S,10R)); PC(2:0/18:1(9Z)-O(12,13)); PC(2:0/18:2(10E,12Z)+=O(9)); PC(2:0/18:2(9Z,11E)+=O(13)); PC(2:0/18:3(10,12,15)-OH(9)); PC(2:0/18:3(9,11,15)-OH(13)); PC(2:0/20:3(5Z,11Z,14Z)-O(8,9)); PC(2:0/20:3(5Z,8Z,11Z)-O(14R,15S))

Protein: Cytosolic phospholipase A2 delta (gene PLA2G4D, UniProt Q86XP0, HMDBP07863, locus 15q15.1); also called Phospholipase A2 group IVD, cPLA2-delta (part 8 of 10)